SRR22360836_bin.2 (ParkinsonLab/Chicken_microbiome): putrescine degradation V
Organism: an organism or community that the file does not name
3 reactions and 2 genes.

- 2 H+ + NADH + beta-Alanine <=> H2O + NAD + 3-Aminopropanal in the cytosol. 3-aminopropanal:NAD+ oxidoreductase (EC 1.2.1.3, 1.1.1.70), encoded by k141_1997_1525_221. KEGG R00904; MetaNetX MNXR95748.
- H2O + NAD + 4-Aminobutanal => 2 H+ + NADH + GABA in the cytosol. 4-aminobutanal:NAD+ 1-oxidoreductase (EC 1.2.1.3, 1.1.1.70), encoded by k141_1997_1525_221. KEGG R02549; MetaNetX MNXR95191.
- 2 H2O + NAD + 1-Pyrroline => 2 H+ + NADH + GABA in the cytosol. 1-pyrroline dehydrogenase (EC 1.2.1.19, 1.5.1.35), encoded by k141_1997_1495_209. MetaNetX MNXR114986.

Genes: k141_1997_1525_221, k141_1997_1495_209